One subsystem of ecModel (SysBioChalmers/EnzymeConstrained_humanModels), a genome-scale metabolic model of Homo sapiens: 230 reactions and 96 genes (part 2 of 2).

reaction | equation | compartment | EC | gene rule | PMID
(No1) | GD2 [Golgi apparatus] + UDP-galactose [Golgi apparatus] + 5.4616e-08 prot_O96024 [extracellular] => GD1b [Golgi apparatus] + H+ [Golgi apparatus] + UDP [Golgi apparatus] | several | - | B3GALT4 | -
(arm) | CMP-N-acetylneuraminate + GD1b => pmet_HMR_8189 | Golgi apparatus | - | ST3GAL1 or ST3GAL4 or ST3GAL2 | -
(No1) | 8.6806e-06 prot_Q11201 [extracellular] + pmet_HMR_8189 [Golgi apparatus] => CMP [Golgi apparatus] + GT1b [Golgi apparatus] + H+ [Golgi apparatus] | several | - | ST3GAL1 | -
(No1) | CMP-N-acetylneuraminate [Golgi apparatus] + GT1b [Golgi apparatus] + 0.00047081 prot_Q969X2 [extracellular] => CMP [Golgi apparatus] + GQ1balpha [Golgi apparatus] + H+ [Golgi apparatus] | several | - | ST6GALNAC6 | -
(No2) | 0.00047081 prot_Q11206 [extracellular] + pmet_HMR_8189 [Golgi apparatus] => CMP [Golgi apparatus] + GT1b [Golgi apparatus] + H+ [Golgi apparatus] | several | - | ST3GAL4 | -
(No3) | 8.6806e-06 prot_Q16842 [extracellular] + pmet_HMR_8189 [Golgi apparatus] => CMP [Golgi apparatus] + GT1b [Golgi apparatus] + H+ [Golgi apparatus] | several | - | ST3GAL2 | -
(No1) | alpha-GalNAc-globoside [lysosome] + H+ [lysosome] + UDP [lysosome] + 1.7042e-05 prot_P17050 [extracellular] => globoside [lysosome] + UDP-N-acetyl-D-galactosamine [lysosome] | several | - | NAGA | -
(No1) | D-galactosyl-N-acylsphingosine [Golgi apparatus] + PAPS [Golgi apparatus] + 0.0002572 prot_Q99999 [extracellular] => H+ [Golgi apparatus] + PAP [Golgi apparatus] + sulfatide galactocerebroside [Golgi apparatus] | several | - | GAL3ST1 | -
(No1) | H2O [lysosome] + sulfatide galactocerebroside [lysosome] + 1.6534e-05 prot_P15289 [extracellular] => D-galactosyl-N-acylsphingosine [lysosome] + H+ [lysosome] + sulfate [lysosome] | several | - | ARSA | -
(No1) | ceramide pool [lysosome] + H+ [lysosome] + H2O [lysosome] + 3.0466e-05 prot_Q13510 [extracellular] => fatty acid-LD-TG1 pool [lysosome] + sphingosine [lysosome] | several | - | ASAH1 | -
(No1) | digalactosylceramide [Golgi apparatus] + PAPS [Golgi apparatus] + 0.0002572 prot_Q99999 [extracellular] => digalactosylceramidesulfate [Golgi apparatus] + H+ [Golgi apparatus] + PAP [Golgi apparatus] | several | - | GAL3ST1 | -
(No1) | digalactosylceramide [lysosome] + H2O [lysosome] + 2.7778e-11 prot_P06280 [extracellular] => D-galactosyl-N-acylsphingosine [lysosome] + galactose [lysosome] | several | - | GLA | -
(No1) | H2O [endoplasmic reticulum] + sphinganine-1-phosphate [endoplasmic reticulum] + 2.8607e-07 prot_Q9BX95 [extracellular] => Pi [endoplasmic reticulum] + sphinganine [endoplasmic reticulum] | several | - | SGPP1 | -
(No1) | H2O [endoplasmic reticulum] + sphingosine-1-phosphate [endoplasmic reticulum] + 2.8607e-07 prot_Q9BX95 [extracellular] => Pi [endoplasmic reticulum] + sphingosine [endoplasmic reticulum] | several | - | SGPP1 | -
(No1) | H2O [endoplasmic reticulum] + sphingosine-1-phosphate [endoplasmic reticulum] + 4.6529e-06 prot_O95470 [extracellular] => ethanolamine-phosphate [endoplasmic reticulum] + H+ [endoplasmic reticulum] + palmitate [endoplasmic reticulum] | several | - | SGPL1 | -
(No1) | ceramide pool [endoplasmic reticulum] + UDP-glucose [endoplasmic reticulum] + 0.10322 prot_Q16739 [extracellular] => glucosylceramide pool [endoplasmic reticulum] + H+ [endoplasmic reticulum] + UDP [endoplasmic reticulum] | several | - | UGCG | -
(arm) | glucosylceramide pool + UDP-galactose => pmet_HMR_0765 | endoplasmic reticulum | - | GLT8D1 or B4GALT7 or PIGV or PIGB or POMGNT1 or B4GALT1 or UGGT2 or GALNT7 or B4GALT2 or B4GALT6 or PIGZ or B4GALT4 or STT3A or UGGT1 or B4GALNT3 or PIGM or OGT or B4GALT5 or B4GALT3 or B3GALNT2 or POGLUT1 or STT3B or B3GNT2 or POFUT3 or QTGAL or B3GNT5 or B3GNT3 or B3GALT5 or B3GLCT or ENSG00000189366 or FUT4 or POFUT4 or B3GNT9 | -
(No1) | pmet_HMR_0765 [endoplasmic reticulum] + 5.4616e-08 prot_Q68CQ7 [extracellular] => H+ [endoplasmic reticulum] + LacCer pool [endoplasmic reticulum] + UDP [endoplasmic reticulum] | several | - | GLT8D1 | -
(No2) | pmet_HMR_0765 [endoplasmic reticulum] + 5.4616e-08 prot_Q9UBV7 [extracellular] => H+ [endoplasmic reticulum] + LacCer pool [endoplasmic reticulum] + UDP [endoplasmic reticulum] | several | - | B4GALT7 | -
(No3) | pmet_HMR_0765 [endoplasmic reticulum] + 5.4616e-08 prot_Q9NUD9 [extracellular] => H+ [endoplasmic reticulum] + LacCer pool [endoplasmic reticulum] + UDP [endoplasmic reticulum] | several | - | PIGV | -
(No4) | pmet_HMR_0765 [endoplasmic reticulum] + 5.4616e-08 prot_Q92521 [extracellular] => H+ [endoplasmic reticulum] + LacCer pool [endoplasmic reticulum] + UDP [endoplasmic reticulum] | several | - | PIGB | -
(No5) | pmet_HMR_0765 [endoplasmic reticulum] + 5.4616e-08 prot_Q8WZA1 [extracellular] => H+ [endoplasmic reticulum] + LacCer pool [endoplasmic reticulum] + UDP [endoplasmic reticulum] | several | - | POMGNT1 | -
(No6) | 5.4616e-08 prot_P15291 [extracellular] + pmet_HMR_0765 [endoplasmic reticulum] => H+ [endoplasmic reticulum] + LacCer pool [endoplasmic reticulum] + UDP [endoplasmic reticulum] | several | - | B4GALT1 | -
(No7) | pmet_HMR_0765 [endoplasmic reticulum] + 5.4616e-08 prot_Q9NYU1 [extracellular] => H+ [endoplasmic reticulum] + LacCer pool [endoplasmic reticulum] + UDP [endoplasmic reticulum] | several | - | UGGT2 | -
(No8) | 5.4616e-08 prot_Q86SF2 [extracellular] + pmet_HMR_0765 [endoplasmic reticulum] => H+ [endoplasmic reticulum] + LacCer pool [endoplasmic reticulum] + UDP [endoplasmic reticulum] | several | - | GALNT7 | -
(No9) | 5.4616e-08 prot_O60909 [extracellular] + pmet_HMR_0765 [endoplasmic reticulum] => H+ [endoplasmic reticulum] + LacCer pool [endoplasmic reticulum] + UDP [endoplasmic reticulum] | several | - | B4GALT2 | -
(No10) | pmet_HMR_0765 [endoplasmic reticulum] + 5.4616e-08 prot_Q9UBX8 [extracellular] => H+ [endoplasmic reticulum] + LacCer pool [endoplasmic reticulum] + UDP [endoplasmic reticulum] | several | - | B4GALT6 | -
(No11) | pmet_HMR_0765 [endoplasmic reticulum] + 5.4616e-08 prot_Q86VD9 [extracellular] => H+ [endoplasmic reticulum] + LacCer pool [endoplasmic reticulum] + UDP [endoplasmic reticulum] | several | - | PIGZ | -
(No12) | pmet_HMR_0765 [endoplasmic reticulum] + 7.716e-05 prot_O60513 [extracellular] => H+ [endoplasmic reticulum] + LacCer pool [endoplasmic reticulum] + UDP [endoplasmic reticulum] | several | - | B4GALT4 | -
(No13) | 0.024172 prot_P46977 [extracellular] + pmet_HMR_0765 [endoplasmic reticulum] => H+ [endoplasmic reticulum] + LacCer pool [endoplasmic reticulum] + UDP [endoplasmic reticulum] | several | - | STT3A | -
(No14) | pmet_HMR_0765 [endoplasmic reticulum] + 5.4616e-08 prot_Q9NYU2 [extracellular] => H+ [endoplasmic reticulum] + LacCer pool [endoplasmic reticulum] + UDP [endoplasmic reticulum] | several | - | UGGT1 | -
(No15) | pmet_HMR_0765 [endoplasmic reticulum] + 5.4616e-08 prot_Q6L9W6 [extracellular] => H+ [endoplasmic reticulum] + LacCer pool [endoplasmic reticulum] + UDP [endoplasmic reticulum] | several | - | B4GALNT3 | -
(No16) | pmet_HMR_0765 [endoplasmic reticulum] + 5.4616e-08 prot_Q9H3S5 [extracellular] => H+ [endoplasmic reticulum] + LacCer pool [endoplasmic reticulum] + UDP [endoplasmic reticulum] | several | - | PIGM | -
(No17) | pmet_HMR_0765 [endoplasmic reticulum] + 0.00011201 prot_O15294 [extracellular] => H+ [endoplasmic reticulum] + LacCer pool [endoplasmic reticulum] + UDP [endoplasmic reticulum] | several | - | OGT | -
(No18) | 5.4616e-08 prot_O43286 [extracellular] + pmet_HMR_0765 [endoplasmic reticulum] => H+ [endoplasmic reticulum] + LacCer pool [endoplasmic reticulum] + UDP [endoplasmic reticulum] | several | - | B4GALT5 | -
(No19) | 5.4616e-08 prot_O60512 [extracellular] + pmet_HMR_0765 [endoplasmic reticulum] => H+ [endoplasmic reticulum] + LacCer pool [endoplasmic reticulum] + UDP [endoplasmic reticulum] | several | - | B4GALT3 | -
(No20) | pmet_HMR_0765 [endoplasmic reticulum] + 5.4616e-08 prot_Q8NCR0 [extracellular] => H+ [endoplasmic reticulum] + LacCer pool [endoplasmic reticulum] + UDP [endoplasmic reticulum] | several | - | B3GALNT2 | -
(No21) | pmet_HMR_0765 [endoplasmic reticulum] + 0.0076523 prot_Q8NBL1 [extracellular] => H+ [endoplasmic reticulum] + LacCer pool [endoplasmic reticulum] + UDP [endoplasmic reticulum] | several | - | POGLUT1 | -
(No22) | pmet_HMR_0765 [endoplasmic reticulum] + 0.024172 prot_Q8TCJ2 [extracellular] => H+ [endoplasmic reticulum] + LacCer pool [endoplasmic reticulum] + UDP [endoplasmic reticulum] | several | - | STT3B | -
(No23) | pmet_HMR_0765 [endoplasmic reticulum] + 0.0015694 prot_Q9NY97 [extracellular] => H+ [endoplasmic reticulum] + LacCer pool [endoplasmic reticulum] + UDP [endoplasmic reticulum] | several | - | B3GNT2 | -
(No24) | pmet_HMR_0765 [endoplasmic reticulum] + 5.4616e-08 prot_Q6P4F1 [extracellular] => H+ [endoplasmic reticulum] + LacCer pool [endoplasmic reticulum] + UDP [endoplasmic reticulum] | several | - | POFUT3 | -
(No25) | pmet_HMR_0765 [endoplasmic reticulum] + 5.4616e-08 prot_Q67FW5 [extracellular] => H+ [endoplasmic reticulum] + LacCer pool [endoplasmic reticulum] + UDP [endoplasmic reticulum] | several | - | QTGAL | -
(No26) | pmet_HMR_0765 [endoplasmic reticulum] + 5.4616e-08 prot_Q9BYG0 [extracellular] => H+ [endoplasmic reticulum] + LacCer pool [endoplasmic reticulum] + UDP [endoplasmic reticulum] | several | - | B3GNT5 | -
(No27) | pmet_HMR_0765 [endoplasmic reticulum] + 0.0015694 prot_Q9Y2A9 [extracellular] => H+ [endoplasmic reticulum] + LacCer pool [endoplasmic reticulum] + UDP [endoplasmic reticulum] | several | - | B3GNT3 | -
(No28) | pmet_HMR_0765 [endoplasmic reticulum] + 5.4616e-08 prot_Q9Y2C3 [extracellular] => H+ [endoplasmic reticulum] + LacCer pool [endoplasmic reticulum] + UDP [endoplasmic reticulum] | several | - | B3GALT5 | -
(No29) | pmet_HMR_0765 [endoplasmic reticulum] + 5.4616e-08 prot_Q6Y288 [extracellular] => H+ [endoplasmic reticulum] + LacCer pool [endoplasmic reticulum] + UDP [endoplasmic reticulum] | several | - | B3GLCT | -
(No30) | pmet_HMR_0765 [endoplasmic reticulum] + 5.4616e-08 prot_Q6GMV1 [extracellular] => H+ [endoplasmic reticulum] + LacCer pool [endoplasmic reticulum] + UDP [endoplasmic reticulum] | several | - | ENSG00000189366 | -
(No31) | pmet_HMR_0765 [endoplasmic reticulum] + 5.4616e-08 prot_P22083 [extracellular] => H+ [endoplasmic reticulum] + LacCer pool [endoplasmic reticulum] + UDP [endoplasmic reticulum] | several | - | FUT4 | -
(No32) | pmet_HMR_0765 [endoplasmic reticulum] + 5.4616e-08 prot_Q495W5 [extracellular] => H+ [endoplasmic reticulum] + LacCer pool [endoplasmic reticulum] + UDP [endoplasmic reticulum] | several | - | POFUT4 | -
(No33) | pmet_HMR_0765 [endoplasmic reticulum] + 5.4616e-08 prot_Q6UX72 [extracellular] => H+ [endoplasmic reticulum] + LacCer pool [endoplasmic reticulum] + UDP [endoplasmic reticulum] | several | - | B3GNT9 | -
N-Acylsphingosine Amidohydrolase (No1) | ceramide pool [lysosome] + H2O [lysosome] + 3.0466e-05 prot_Q13510 [extracellular] => sphingosine [lysosome] + R Total [lysosome] | several | - | ASAH1 | -
Alkaline Ceramidase 1 (Acer1) Or Alkaline Ceramidase 3 (Acer3) (No1) | ceramide pool [endoplasmic reticulum] + H2O [endoplasmic reticulum] + 1.6614e-07 prot_Q9NUN7 [extracellular] => sphingosine [endoplasmic reticulum] + R Total [endoplasmic reticulum] | several | - | ACER3 | -
Alkaline Ceramidase 2 (Acer2) Or Alkaline Ceramidase 3 (Acer3) (arm) | H2O + dihydroceramide pool => pmet_ACER22g | Golgi apparatus | - | ACER3 or ACER2 | -
Alkaline Ceramidase 2 (Acer2) Or Alkaline Ceramidase 3 (Acer3) (No1) | 1.6614e-07 prot_Q9NUN7 [extracellular] + pmet_ACER22g [Golgi apparatus] => R Total [Golgi apparatus] + sphinganine [Golgi apparatus] | several | - | ACER3 | -
Alkaline Ceramidase 2 (Acer2) Or Alkaline Ceramidase 3 (Acer3) (No2) | 3.0466e-05 prot_Q5QJU3 [extracellular] + pmet_ACER22g [Golgi apparatus] => R Total [Golgi apparatus] + sphinganine [Golgi apparatus] | several | - | ACER2 | -
Beta-Galactosidase, Lysosomal (arm) | H2O + Ganglioside Gm1 => pmet_BGAL1l | lysosome | - | CTSA or GALNS or GLB1 or GM2A or PSAP or NEU1 | -
Beta-Galactosidase, Lysosomal (No1) | 1.5632e-07 prot_P10619 [extracellular] + pmet_BGAL1l [lysosome] => galactose [lysosome] + N-Acetyl-Beta-D-Galactosaminyl-(1->4)-[Alpha-N-Acetylneuraminosyl-(2->3)]-Beta-D-Galactosyl-Beta-D-Glucosyl-(1<->1)-Ceramide Anion [lysosome] | several | - | CTSA | -
Hexosaminidase A, Lysosomal (No1) | H2O [lysosome] + N-Acetyl-Beta-D-Galactosaminyl-(1->4)-[Alpha-N-Acetylneuraminosyl-(2->3)]-Beta-D-Galactosyl-Beta-D-Glucosyl-(1<->1)-Ceramide Anion [lysosome] + 2.0032e-07 prot_P07686 [extracellular] + 2.0032e-07 prot_P06865 [extracellular] + 2.0032e-07 prot_P17900 [extracellular] => GM3 [lysosome] + N-acetylgalactosamine [lysosome] | several | - | HEXB and GM2A and HEXA | -
Sialidase, Lysosomal (Neu1) (No1) | GM3 [lysosome] + H2O [lysosome] + 1.5632e-07 prot_P16278 [extracellular] + 1.5632e-07 prot_P10619 [extracellular] + 1.5632e-07 prot_Q99519 [extracellular] + 1.5632e-07 prot_P34059 [extracellular] => N-acetylneuraminate [lysosome] + Galactosyl Glucosyl Ceramide [lysosome] | several | - | CTSA and GALNS and GLB1 and NEU1 | -
Beta-Galactosidase, Lysosomal (No2) | 5.1824e-05 prot_P34059 [extracellular] + pmet_BGAL1l [lysosome] => galactose [lysosome] + N-Acetyl-Beta-D-Galactosaminyl-(1->4)-[Alpha-N-Acetylneuraminosyl-(2->3)]-Beta-D-Galactosyl-Beta-D-Glucosyl-(1<->1)-Ceramide Anion [lysosome] | several | - | GALNS | -
Beta-Galactosidase, Lysosomal (No3) | 1.9069e-06 prot_P16278 [extracellular] + pmet_BGAL1l [lysosome] => galactose [lysosome] + N-Acetyl-Beta-D-Galactosaminyl-(1->4)-[Alpha-N-Acetylneuraminosyl-(2->3)]-Beta-D-Galactosyl-Beta-D-Glucosyl-(1<->1)-Ceramide Anion [lysosome] | several | - | GLB1 | -
Beta-Galactosidase, Lysosomal (No4) | pmet_BGAL1l [lysosome] + 1.5632e-07 prot_P17900 [extracellular] => galactose [lysosome] + N-Acetyl-Beta-D-Galactosaminyl-(1->4)-[Alpha-N-Acetylneuraminosyl-(2->3)]-Beta-D-Galactosyl-Beta-D-Glucosyl-(1<->1)-Ceramide Anion [lysosome] | several | - | GM2A | -
Beta-Galactosidase, Lysosomal (No5) | pmet_BGAL1l [lysosome] + 1.5632e-07 prot_P07602 [extracellular] => galactose [lysosome] + N-Acetyl-Beta-D-Galactosaminyl-(1->4)-[Alpha-N-Acetylneuraminosyl-(2->3)]-Beta-D-Galactosyl-Beta-D-Glucosyl-(1<->1)-Ceramide Anion [lysosome] | several | - | PSAP | -
Beta-Galactosidase, Lysosomal (No6) | 1.2077e-05 prot_Q99519 [extracellular] + pmet_BGAL1l [lysosome] => galactose [lysosome] + N-Acetyl-Beta-D-Galactosaminyl-(1->4)-[Alpha-N-Acetylneuraminosyl-(2->3)]-Beta-D-Galactosyl-Beta-D-Glucosyl-(1<->1)-Ceramide Anion [lysosome] | several | - | NEU1 | -
Beta-Galactosidase, Lysosomal (arm) | H2O + GA1 => pmet_BGAL2l | lysosome | - | CTSA or GALNS or GLB1 or GM2A or PSAP or NEU1 | -
Beta-Galactosidase, Lysosomal (No1) | 1.5632e-07 prot_P10619 [extracellular] + pmet_BGAL2l [lysosome] => galactose [lysosome] + GA2 [lysosome] | several | - | CTSA | -
Hexosaminidase A;Lysosomal Or Hexosaminidase B;Lysosomal (arm) | H2O + GA2 => pmet_HEXAHBl | lysosome | - | (HEXB and GM2A and HEXA) or (HEXB and GM2A) | -
Hexosaminidase A;Lysosomal Or Hexosaminidase B;Lysosomal (No1) | 2.0032e-07 prot_P07686 [extracellular] + 2.0032e-07 prot_P06865 [extracellular] + 2.0032e-07 prot_P17900 [extracellular] + pmet_HEXAHBl [lysosome] => N-acetylgalactosamine [lysosome] + Galactosyl Glucosyl Ceramide [lysosome] | several | - | HEXB and GM2A and HEXA | -
Hexosaminidase A;Lysosomal Or Hexosaminidase B;Lysosomal (No2) | 2.0032e-07 prot_P07686 [extracellular] + 2.0032e-07 prot_P17900 [extracellular] + pmet_HEXAHBl [lysosome] => N-acetylgalactosamine [lysosome] + Galactosyl Glucosyl Ceramide [lysosome] | several | - | HEXB and GM2A | -
Beta-Galactosidase, Lysosomal (No2) | 5.1824e-05 prot_P34059 [extracellular] + pmet_BGAL2l [lysosome] => galactose [lysosome] + GA2 [lysosome] | several | - | GALNS | -
Beta-Galactosidase, Lysosomal (No3) | 1.9069e-06 prot_P16278 [extracellular] + pmet_BGAL2l [lysosome] => galactose [lysosome] + GA2 [lysosome] | several | - | GLB1 | -
Beta-Galactosidase, Lysosomal (No4) | 1.5632e-07 prot_P17900 [extracellular] + pmet_BGAL2l [lysosome] => galactose [lysosome] + GA2 [lysosome] | several | - | GM2A | -
Beta-Galactosidase, Lysosomal (No5) | 1.5632e-07 prot_P07602 [extracellular] + pmet_BGAL2l [lysosome] => galactose [lysosome] + GA2 [lysosome] | several | - | PSAP | -
Beta-Galactosidase, Lysosomal (No6) | 1.2077e-05 prot_Q99519 [extracellular] + pmet_BGAL2l [lysosome] => galactose [lysosome] + GA2 [lysosome] | several | - | NEU1 | -
Beta-Galactosidase, Lysosomal (No1) | H2O [lysosome] + GD1b [lysosome] + 1.9069e-06 prot_P16278 [extracellular] => galactose [lysosome] + GD2 [lysosome] | several | - | GLB1 | -
Hexosaminidase A, Lysosomal (No1) | H2O [lysosome] + GD2 [lysosome] + 2.0032e-07 prot_P07686 [extracellular] + 2.0032e-07 prot_P06865 [extracellular] => N-acetylgalactosamine [lysosome] + GD3 [lysosome] | several | - | HEXB and HEXA | -
Alpha-Galactosidase, Lysosomal (No1) | globotriaosylceramide [lysosome] + H2O [lysosome] + 2.7778e-11 prot_P06280 [extracellular] + 2.7778e-11 prot_P07602 [extracellular] => galactose [lysosome] + Galactosyl Glucosyl Ceramide [lysosome] | several | - | GLA and PSAP | -
Sialidase, Plasma Membrane (Neu3) (No1) | H2O + GD1a + 1.2077e-05 prot_Q9UQ49 => N-acetylneuraminate + Ganglioside Gm1 | extracellular | - | NEU3 | -
Sialidase, Plasma Membrane (Neu3) (No1) | H2O + GD3 + 1.2077e-05 prot_Q9UQ49 => N-acetylneuraminate + GM3 | extracellular | - | NEU3 | -
Sialidase, Plasma Membrane (Neu3) (No1) | H2O + GM3 + 1.2077e-05 prot_Q9UQ49 => N-acetylneuraminate + Galactosyl Glucosyl Ceramide | extracellular | - | NEU3 | -
Beta-Galactosidase, Plasma Membrane (No1) | H2O + Galactosyl Glucosyl Ceramide + 1.9069e-06 prot_P16278 => galactose + glucosylceramide pool | extracellular | - | GLB1 | -
(arm) | galactose + glucosylceramide pool => pmet_HMR_0766 | extracellular | - | GLB1L or GLB1 | -
(No1) | pmet_HMR_0766 + 6.2704e-07 prot_Q6UWU2 => H2O + LacCer pool | extracellular | - | GLB1L | -
(No2) | 1.9069e-06 prot_P16278 + pmet_HMR_0766 => H2O + LacCer pool | extracellular | - | GLB1 | -
Beta-Glucosidase, Plasma Membrane (Gba2) (No1) | glucosylceramide pool + H2O + 7.9365e-06 prot_Q9HCG7 => glucose + ceramide pool | extracellular | - | GBA2 | -
Sphingomyelin Synthase 2 (No1) | PC-LD pool + ceramide pool + 0.00017921 prot_Q8NHU3 => 1,2-diacylglycerol-LD-TAG pool + SM pool | extracellular | - | SGMS2 | -
Sialidase, Plasma Membrane (Neu3) (No1) | GQ1b + H2O + 1.2077e-05 prot_Q9UQ49 => N-acetylneuraminate + GT1b | extracellular | - | NEU3 | -
Sialidase, Plasma Membrane (Neu3) (No1) | H2O + GT1b + 1.2077e-05 prot_Q9UQ49 => N-acetylneuraminate + GD1b | extracellular | - | NEU3 | -
Sialidase, Plasma Membrane (Neu3) (No1) | H2O + GD1b + 1.2077e-05 prot_Q9UQ49 => N-acetylneuraminate + Ganglioside Gm1 | extracellular | - | NEU3 | -
Sialidase, Plasma Membrane (Neu3) (No1) | H2O + GD2 + 1.2077e-05 prot_Q9UQ49 => N-acetylneuraminate + N-Acetyl-Beta-D-Galactosaminyl-(1->4)-[Alpha-N-Acetylneuraminosyl-(2->3)]-Beta-D-Galactosyl-Beta-D-Glucosyl-(1<->1)-Ceramide Anion | extracellular | - | NEU3 | -
Hexosaminidase A, Plasma Membrane (No1) | H2O + N-Acetyl-Beta-D-Galactosaminyl-(1->4)-[Alpha-N-Acetylneuraminosyl-(2->3)]-Beta-D-Galactosyl-Beta-D-Glucosyl-(1<->1)-Ceramide Anion + 2.0032e-07 prot_P07686 + 2.0032e-07 prot_P06865 + 2.0032e-07 prot_P17900 => N-acetylgalactosamine + GM3 | extracellular | - | HEXB and GM2A and HEXA | -
Sialidase, Plasma Membrane (Neu3) (No1) | H2O + GM1b + 1.2077e-05 prot_Q9UQ49 => N-acetylneuraminate + GA1 | extracellular | - | NEU3 | -
Sphingomyelin Synthase | ceramide pool + PC-LD pool => 1,2-diacylglycerol-LD-TAG pool + SM pool | nucleus | - | - | -
Neutral Sphingomyelinase (No1) | H2O [nucleus] + SM pool [nucleus] + 6.193e-07 prot_Q9NY59 [extracellular] => H+ [nucleus] + ceramide pool [nucleus] + phosphocholine [nucleus] | several | - | SMPD3 | -
(arm) | ceramide pool + PC-LD pool => pmet_HMR_0735 | Golgi apparatus | - | SGMS2 or SGMS1 | -
(No1) | pmet_HMR_0735 [Golgi apparatus] + 0.00017921 prot_Q8NHU3 [extracellular] => 1,2-diacylglycerol-LD-TAG pool [Golgi apparatus] + SM pool [Golgi apparatus] | several | - | SGMS2 | -
(No1) | H2O [Golgi apparatus] + SM pool [Golgi apparatus] + 6.193e-07 prot_Q9NY59 [extracellular] => ceramide pool [Golgi apparatus] + H+ [Golgi apparatus] + phosphocholine [Golgi apparatus] | several | - | SMPD3 | -
(No2) | pmet_HMR_0735 [Golgi apparatus] + 0.00017921 prot_Q86VZ5 [extracellular] => 1,2-diacylglycerol-LD-TAG pool [Golgi apparatus] + SM pool [Golgi apparatus] | several | - | SGMS1 | -

Subsystem: Sphingolipid metabolism